Tropane, piperidine and pyridine alkaloid biosynthesis in Mycobacterium africanum (strain GM041182)
Subsystem of Path2Models BMID000000140384, a genome-scale metabolic model of Mycobacterium africanum (strain GM041182). It holds 4 reactions and 6 genes.
The model assigns no subsystems; reactions are grouped by the KEGG pathway of their KEGG reaction, so a group may be only a fragment of its pathway. Arrows are two-way because the pipeline did not curate directions.

1. L-Phenylalanine:2-oxoglutarate aminotransferase (MNXR32168_i), EC 2.6.1.1, 2.6.1.24, 2.6.1.42, 2.6.1.5, 2.6.1.57, 2.6.1.58, 2.6.1.60, 2.6.1.7, 2.6.1.9
   2-oxoglutarate + L-phenylalanine <-> keto-phenylpyruvate + L-glutamate  (intracellular)
   Genes: MAF_16120 or MAF_22430 or MAF_37870 or MetaCyc_GJCK_340_MONOMER or MetaCyc_GJCK_3599_MONOMER
   KEGG R00694

2. L-phenylalanine:pyruvate aminotransferase (MNXR8072_i), EC 2.6.1.58
   pyruvate + L-phenylalanine <-> keto-phenylpyruvate + L-alanine zwitterion  (intracellular)
   Genes: MAF_16120 or MAF_22430 or MAF_37870
   KEGG R00692

3. L-Lysine:NAD+ 6-oxidoreductase (deaminating) (MNXR7284_i), EC 1.4.1.18
   H2O + L-lysinium(1+) + NAD(+) <-> H(+) + NADH(2-) + NH4(+) + allysine zwitterion  (intracellular)
   Genes: MAF_33010
   KEGG R00446

4. (S)-2-Amino-6-oxohexanoate hydro-lyase (spontaneous) (MNXR317_i), EC 1.4.1.18
   H(+) + H2O + L-1-piperideine-6-carboxylate <-> allysine zwitterion  (intracellular)
   KEGG R02317